A KEGG organism pathway
Organism: Pandoraea thiooxydans (Prokaryotes > Bacteria > Betaproteobacteria > Pandoraea) (part 4 of 8)
Genes are placed on KEGG's reference pathway by orthology. The organism may not use every step.

Reaction sequence 56:
2) D-Mannose 6-phosphate <=> D-Mannose 1-phosphate (R01818, EC 5.4.2.8). Catalysed by phosphomannomutase / phosphoglucomutase: ABW99_13130.
3) D-Mannose 1-phosphate <=> GDP-mannose. GTP + D-Mannose 1-phosphate <=> Diphosphate + GDP-mannose (R00885, EC 2.7.7.13). Catalysed by mannose-1-phosphate guanylyltransferase / mannose-6-phosphate isomerase: ABW99_12460.

Reaction sequence 57:
1) L-Serine <=> O-Acetyl-L-serine. L-Serine + Acetyl-CoA <=> O-Acetyl-L-serine + CoA (R00586, EC 2.3.1.30). Catalysed by serine O-acetyltransferase: ABW99_10040.
2) O-Acetyl-L-serine + Hydrogen sulfide <=> L-Cysteine. O-Acetyl-L-serine + Hydrogen sulfide <=> L-Cysteine + Acetate (R00897, EC 2.5.1.47). Catalysed by cysteine synthase: ABW99_15450.

Reaction sequence 58:
1) L-Arginine <=> L-Ornithine. L-Arginine + H2O <=> L-Ornithine + Urea (R00551, EC 3.5.3.1). Catalysed by arginase: ABW99_12320.
2) L-Ornithine <=> Putrescine. L-Ornithine <=> Putrescine + CO2 (R00670, EC 4.1.1.17). Catalysed by ornithine decarboxylase: ABW99_04150.

Reaction sequence 59:
1) L-Glutamate <=> gamma-L-Glutamyl-L-cysteine. ATP + L-Glutamate + L-Cysteine <=> ADP + Orthophosphate + gamma-L-Glutamyl-L-cysteine (R00894, EC 6.3.2.2). Catalysed by glutamate---cysteine ligase: ABW99_03525, ABW99_14600; glutamate---cysteine ligase / carboxylate-amine ligase: ABW99_16955.
2) gamma-L-Glutamyl-L-cysteine <=> Glutathione. ATP + gamma-L-Glutamyl-L-cysteine + Glycine <=> ADP + Orthophosphate + Glutathione (R00497, EC 6.3.2.3). Catalysed by glutathione synthase: ABW99_14590.

Reaction sequence 60:
1) Acetyl-CoA <=> Acetyl phosphate. Acetyl-CoA + Orthophosphate <=> CoA + Acetyl phosphate (R00230, EC 2.3.1.8). Catalysed by phosphate acetyltransferase: ABW99_07240.
2) Acetyl phosphate <=> Acetate. ATP + Acetate <=> ADP + Acetyl phosphate (R00315, EC 2.7.2.1). Catalysed by acetate kinase: ABW99_07245.

Reaction sequence 61:
1) L-Proline <=> (S)-1-Pyrroline-5-carboxylate. L-Proline + Quinone <=> (S)-1-Pyrroline-5-carboxylate + Hydroquinone (R01253, EC 1.5.5.2). Catalysed by RHH-type transcriptional regulator, proline utilization regulon repressor / proline dehydrogenase / delta 1-pyrroline-5-carboxylate dehydrogenase: putA (ABW99_17645).
2) (S)-1-Pyrroline-5-carboxylate <=> L-Glutamate 5-semialdehyde. L-Glutamate 5-semialdehyde <=> (S)-1-Pyrroline-5-carboxylate + H2O (R03314). Non-enzymatic.
3) L-Glutamate 5-semialdehyde <=> L-Glutamate. L-Glutamate 5-semialdehyde + NADP+ + H2O <=> L-Glutamate + NADPH + H+ (R13148, EC 1.2.1.88). Catalysed by RHH-type transcriptional regulator, proline utilization regulon repressor / proline dehydrogenase / delta 1-pyrroline-5-carboxylate dehydrogenase: putA.

Reaction sequence 62 (genes listed for only part of it):
1) L-Glutamate <=> L-Glutamyl-tRNA(Glu). tRNA(Glu) + L-Glutamate + ATP <=> L-Glutamyl-tRNA(Glu) + Diphosphate + AMP (R05578, EC 6.1.1.17). Catalysed by glutamyl-tRNA synthetase: ABW99_10055.
2) L-Glutamyl-tRNA(Glu) <=> (S)-4-Amino-5-oxopentanoate. L-Glutamyl-tRNA(Glu) + NADPH + H+ <=> (S)-4-Amino-5-oxopentanoate + tRNA(Glu) + NADP+ (R04109, EC 1.2.1.70). Catalysed by glutamyl-tRNA reductase: ABW99_18645.
3) (S)-4-Amino-5-oxopentanoate <=> 5-Aminolevulinate. 5-Aminolevulinate <=> (S)-4-Amino-5-oxopentanoate (R02272, EC 5.4.3.8). Catalysed by glutamate-1-semialdehyde 2,1-aminomutase: ABW99_19995.
4) 5-Aminolevulinate <=> Porphobilinogen. 2 5-Aminolevulinate <=> Porphobilinogen + 2 H2O (R00036, EC 4.2.1.24). Catalysed by porphobilinogen synthase: ABW99_18185.
5) Porphobilinogen <=> Hydroxymethylbilane. 4 Porphobilinogen + H2O <=> Hydroxymethylbilane + 4 Ammonia (R00084, EC 2.5.1.61). Catalysed by hydroxymethylbilane synthase: ABW99_02000.
6) Hydroxymethylbilane <=> Uroporphyrinogen III. Reaction R03165. No gene is listed for this step.
7) Uroporphyrinogen III <=> Coproporphyrinogen III. Uroporphyrinogen III <=> Coproporphyrinogen III + 4 CO2 (R03197, EC 4.1.1.37). Catalysed by uroporphyrinogen decarboxylase: ABW99_17655.
8) Coproporphyrinogen III <=> Protoporphyrinogen IX. Coproporphyrinogen III + Oxygen <=> Protoporphyrinogen IX + 2 CO2 + 2 H2O (R03220, EC 1.3.3.3). Catalysed by coproporphyrinogen III oxidase: ABW99_01145. Alternatively: Coproporphyrinogen III + 2 S-Adenosyl-L-methionine <=> Protoporphyrinogen IX + 2 CO2 + 2 L-Methionine + 2 5'-Deoxyadenosine (R06895, EC 1.3.98.3). Catalysed by oxygen-independent coproporphyrinogen III oxidase: ABW99_16435.
9) Protoporphyrinogen IX <=> Protoporphyrin. Protoporphyrinogen IX + 3 Acceptor <=> Protoporphyrin + 3 Reduced acceptor (R12605, EC 1.3.99.-). Catalysed by protoporphyrinogen IX oxidase: ABW99_19150.
10) Protoporphyrin <=> Heme. Protoporphyrin + Fe2+ <=> Heme + 2 H+ (R00310, EC 4.98.1.1). Catalysed by protoporphyrin/coproporphyrin ferrochelatase: ABW99_19395.

Reaction sequence 63 (genes listed for only part of it):
1) UDP-N-acetyl-alpha-D-glucosamine <=> UDP-3-O-(3-hydroxytetradecanoyl)-N-acetylglucosamine. (3R)-3-Hydroxytetradecanoyl-[acyl-carrier protein] + UDP-N-acetyl-alpha-D-glucosamine <=> Acyl-carrier protein + UDP-3-O-(3-hydroxytetradecanoyl)-N-acetylglucosamine (R04567, EC 2.3.1.129). Catalysed by UDP-N-acetylglucosamine acyltransferase: ABW99_08295.
2) UDP-3-O-(3-hydroxytetradecanoyl)-N-acetylglucosamine <=> UDP-3-O-(3-hydroxytetradecanoyl)-D-glucosamine. UDP-3-O-(3-hydroxytetradecanoyl)-N-acetylglucosamine + H2O <=> UDP-3-O-(3-hydroxytetradecanoyl)-D-glucosamine + Acetate (R04587, EC 3.5.1.108). Catalysed by UDP-3-O-[3-hydroxymyristoyl] N-acetylglucosamine deacetylase: ABW99_18915.
3) UDP-3-O-(3-hydroxytetradecanoyl)-D-glucosamine <=> UDP-2,3-bis(3-hydroxytetradecanoyl)glucosamine. UDP-3-O-(3-hydroxytetradecanoyl)-D-glucosamine + (3R)-3-Hydroxytetradecanoyl-[acyl-carrier protein] <=> UDP-2,3-bis(3-hydroxytetradecanoyl)glucosamine + Acyl-carrier protein (R04550, EC 2.3.1.191). Catalysed by UDP-3-O-[3-hydroxymyristoyl] glucosamine N-acyltransferase: ABW99_08305.
4) UDP-2,3-bis(3-hydroxytetradecanoyl)glucosamine <=> Lipid X. UDP-2,3-bis(3-hydroxytetradecanoyl)glucosamine + H2O <=> UMP + Lipid X (R04549, EC 3.6.1.54). Catalysed by UDP-2,3-diacylglucosamine hydrolase: ABW99_10035.
5) UDP-2,3-bis(3-hydroxytetradecanoyl)glucosamine + Lipid X <=> Lipid A disaccharide. UDP-2,3-bis(3-hydroxytetradecanoyl)glucosamine + Lipid X <=> UDP + Lipid A disaccharide (R04606, EC 2.4.1.182). Catalysed by lipid-A-disaccharide synthase: ABW99_08290.
6) Lipid A disaccharide <=> 2,3,2'3'-Tetrakis(3-hydroxytetradecanoyl)-D-glucosaminyl-1,6-beta-D-glucosamine 1,4'-bisphosphate. ATP + Lipid A disaccharide <=> ADP + 2,3,2'3'-Tetrakis(3-hydroxytetradecanoyl)-D-glucosaminyl-1,6-beta-D-glucosamine 1,4'-bisphosphate (R04657, EC 2.7.1.130). Catalysed by tetraacyldisaccharide 4'-kinase: ABW99_19600.
7) 2,3,2'3'-Tetrakis(3-hydroxytetradecanoyl)-D-glucosaminyl-1,6-beta-D-glucosamine 1,4'-bisphosphate <=> 3-Deoxy-D-manno-octulosonyl-lipid IV(A). 2,3,2'3'-Tetrakis(3-hydroxytetradecanoyl)-D-glucosaminyl-1,6-beta-D-glucosamine 1,4'-bisphosphate + CMP-3-deoxy-D-manno-octulosonate <=> 3-Deoxy-D-manno-octulosonyl-lipid IV(A) + CMP (R04658, EC 2.4.99.12). Catalysed by 3-deoxy-D-manno-octulosonic-acid transferase: ABW99_13115.
8) 3-Deoxy-D-manno-octulosonyl-lipid IV(A) <=> KDO2-lipid IVA. 3-Deoxy-D-manno-octulosonyl-lipid IV(A) + CMP-3-deoxy-D-manno-octulosonate <=> KDO2-lipid IVA + CMP (R05074, EC 2.4.99.13). Catalysed by 3-deoxy-D-manno-octulosonic-acid transferase: ABW99_13115.
9) KDO2-lipid IVA <=> Lauroyl-KDO2-lipid IV(A). Dodecanoyl-[acyl-carrier protein] + KDO2-lipid IVA <=> Lauroyl-KDO2-lipid IV(A) + Acyl-carrier protein (R05146, EC 2.3.1.241). Catalysed by Kdo2-lipid IVA lauroyltransferase/acyltransferase: ABW99_00225, ABW99_16275.
10) Lauroyl-KDO2-lipid IV(A) <=> KDO2-lipid A. Reaction R05075. No gene is listed for this step.

Reaction sequence 64 (genes listed for only part of it):
1) L-Aspartate <=> 4-Phospho-L-aspartate. Reaction R00480 (ABW99_09995), as in step 1 of reaction sequence 10.
2) 4-Phospho-L-aspartate <=> L-Aspartate 4-semialdehyde. Reaction R02291 (ABW99_10130), as in step 2 of reaction sequence 10.
3) L-Aspartate 4-semialdehyde <=> L-Homoserine. Reaction R01773 (ABW99_08625, ABW99_17025), as in step 3 of reaction sequence 23. Alternatively: Reaction R01775 (ABW99_08625, ABW99_17025), as in step 3 of reaction sequence 23.
4) L-Homoserine <=> O-Succinyl-L-homoserine. Succinyl-CoA + L-Homoserine <=> CoA + O-Succinyl-L-homoserine (R01777, EC 2.3.1.46). Catalysed by homoserine O-acetyltransferase/O-succinyltransferase: ABW99_16170.
5) O-Succinyl-L-homoserine <=> L-Cystathionine. Reaction R03260. No gene is listed for this step.
6) From the product of step 3: L-Homoserine <=> O-Phospho-L-homoserine. Reaction R01771 (ABW99_10600), as in step 4 of reaction sequence 23.
7) O-Phospho-L-homoserine <=> L-Cystathionine. Reaction R13363. No gene is listed for this step.
8) L-Cystathionine <=> L-Homocysteine. L-Cystathionine + H2O <=> L-Homocysteine + Ammonia + Pyruvate (R01286, EC 4.4.1.13). Catalysed by cysteine-S-conjugate beta-lyase: ABW99_03830, ABW99_16585.
9) L-Homocysteine <=> L-Methionine. 5-Methyltetrahydrofolate + L-Homocysteine <=> Tetrahydrofolate + L-Methionine (R00946, EC 2.1.1.13). Catalysed by 5-methyltetrahydrofolate--homocysteine methyltransferase: ABW99_14795, ABW99_14800. Alternatively: 5-Methyltetrahydropteroyltri-L-glutamate + L-Homocysteine <=> Tetrahydropteroyltri-L-glutamate + L-Methionine (R04405, EC 2.1.1.14). Catalysed by 5-methyltetrahydropteroyltriglutamate--homocysteine methyltransferase: ABW99_11660.

Reaction sequence 65 (genes listed for only part of it):
1) Cob(II)yrinate a,c diamide <=> Adenosyl cobyrinate a,c diamide. 2 ATP + 2 Cob(II)yrinate a,c diamide + [Reduced NADPH---hemoprotein reductase] <=> 2 Triphosphate + 2 Adenosyl cobyrinate a,c diamide + [Oxidized NADPH---hemoprotein reductase] (R12184, EC 2.5.1.17). Catalysed by cob(I)alamin adenosyltransferase: ABW99_19345.
2) Adenosyl cobyrinate a,c diamide <=> Adenosyl cobyrinate hexaamide. Reaction R05225. No gene is listed for this step.
3) Adenosyl cobyrinate hexaamide <=> Adenosyl cobinamide. ATP + Adenosyl cobyrinate hexaamide + (R)-1-Aminopropan-2-ol <=> ADP + Orthophosphate + Adenosyl cobinamide (R07302, EC 6.3.1.10). Catalysed by adenosylcobinamide-phosphate synthase: ABW99_10970.
4) Adenosyl cobinamide <=> Adenosyl cobinamide phosphate. Adenosyl cobinamide + ATP <=> Adenosyl cobinamide phosphate + ADP (R05221, EC 2.7.1.156). Catalysed by adenosylcobinamide kinase / adenosylcobinamide-phosphate guanylyltransferase: ABW99_01900. Alternatively: Adenosyl cobinamide + GTP <=> Adenosyl cobinamide phosphate + GDP (R06558, EC 2.7.1.156). Catalysed by adenosylcobinamide kinase / adenosylcobinamide-phosphate guanylyltransferase: ABW99_01900.
- Alternative to steps 3-4: Adenosyl cobyrinate hexaamide <=> Adenosyl cobinamide phosphate. Adenosyl cobyrinate hexaamide + D-1-Aminopropan-2-ol O-phosphate + ATP <=> Adenosyl cobinamide phosphate + ADP + Orthophosphate (R06529, EC 6.3.1.10). Catalysed by adenosylcobinamide-phosphate synthase: ABW99_10970.
5) Adenosyl cobinamide phosphate <=> Adenosine-GDP-cobinamide. Adenosyl cobinamide phosphate + GTP <=> Adenosine-GDP-cobinamide + Diphosphate (R05222, EC 2.7.7.62). Catalysed by adenosylcobinamide kinase / adenosylcobinamide-phosphate guanylyltransferase: ABW99_01900.
6) New starting compound: Dimethylbenzimidazole <=> N1-(5-Phospho-alpha-D-ribosyl)-5,6-dimethylbenzimidazole. Nicotinate D-ribonucleotide + Dimethylbenzimidazole <=> Nicotinate + N1-(5-Phospho-alpha-D-ribosyl)-5,6-dimethylbenzimidazole + H+ (R04148, EC 2.4.2.21). Catalysed by nicotinate-nucleotide--dimethylbenzimidazole phosphoribosyltransferase: ABW99_01875.
7) N1-(5-Phospho-alpha-D-ribosyl)-5,6-dimethylbenzimidazole <=> alpha-Ribazole. N1-(5-Phospho-alpha-D-ribosyl)-5,6-dimethylbenzimidazole + H2O <=> alpha-Ribazole + Orthophosphate (R04594, EC 3.1.3.73). Catalysed by alpha-ribazole phosphatase: ABW99_01885.
8) Adenosine-GDP-cobinamide + alpha-Ribazole <=> Cobamide coenzyme. Cobamide coenzyme + GMP <=> Adenosine-GDP-cobinamide + alpha-Ribazole (R05223, EC 2.7.8.26). Catalysed by adenosylcobinamide-GDP ribazoletransferase: ABW99_01880.

Reaction sequence 66 (genes listed for only part of it):
1) Acetyl-CoA <=> Pyruvate. Reaction R01196 or R10866. No gene is listed for this step.
2) Pyruvate <=> Phosphoenolpyruvate. ATP + Pyruvate + H2O <=> AMP + Phosphoenolpyruvate + Orthophosphate (R00199, EC 2.7.9.2). Catalysed by pyruvate, water dikinase: ABW99_08270, ABW99_09645.
3) Phosphoenolpyruvate <=> Oxaloacetate. Orthophosphate + Oxaloacetate <=> H2O + Phosphoenolpyruvate + CO2 (R00345, EC 4.1.1.31). Catalysed by phosphoenolpyruvate carboxylase: ABW99_01995.
4) Oxaloacetate <=> (S)-Malate. Reaction R00342 (ABW99_10185), as in step 10 of reaction sequence 5.
5) (S)-Malate <=> Fumarate. Reaction R01082 (ABW99_00330, ABW99_10935, ABW99_17070), as in step 9 of reaction sequence 5.
6) Fumarate <=> Succinate. Reaction R02164 (ABW99_10165, ABW99_04650, ABW99_10160, ABW99_10175, ABW99_10170, ABW99_10945, ABW99_10905, ABW99_10910, ABW99_10915), as in step 8 of reaction sequence 5.
7) Succinate <=> Succinyl-CoA. Reaction R00405 (ABW99_13275, ABW99_13280), as in step 7 of reaction sequence 5.
8) Succinyl-CoA <=> 2-Oxoglutarate. Reaction R01197. No gene is listed for this step.
9) 2-Oxoglutarate <=> Isocitrate. Reaction R00267 (ABW99_15805, ABW99_19640), as in step 3 of reaction sequence 5.
10) Isocitrate <=> cis-Aconitate. Reaction R01900 (ABW99_10195), as in step 2 of reaction sequence 5.
11) cis-Aconitate <=> Citrate. Reaction R01325 (ABW99_10195), as in step 2 of reaction sequence 5.
12) Citrate <=> (3S)-Citryl-CoA. Reaction R01322. No gene is listed for this step.
13) (3S)-Citryl-CoA <=> Oxaloacetate + Acetyl-CoA. Reaction R00354. No gene is listed for this step.

Reaction sequence 67 (genes listed for only part of it):
1) Malonyl-[acyl-carrier protein] <=> Malonyl-[acp] methyl ester. S-Adenosyl-L-methionine + Malonyl-[acyl-carrier protein] <=> S-Adenosyl-L-homocysteine + Malonyl-[acp] methyl ester (R09543, EC 2.1.1.197). Catalysed by malonyl-CoA O-methyltransferase: ABW99_14525.
2) Malonyl-[acp] methyl ester <=> 3-Ketoglutaryl-[acp] methyl ester. Malonyl-[acp] methyl ester + Malonyl-[acyl-carrier protein] <=> 3-Ketoglutaryl-[acp] methyl ester + CO2 + Acyl-carrier protein (R10115, EC 2.3.1.179, 2.3.1.41). Catalysed by 3-oxoacyl-[acyl-carrier-protein] synthase I: ABW99_06390; 3-oxoacyl-[acyl-carrier-protein] synthase II: ABW99_12740.
3) 3-Ketoglutaryl-[acp] methyl ester <=> 3-Hydroxyglutaryl-[acp] methyl ester. 3-Ketoglutaryl-[acp] methyl ester + NADPH + H+ <=> 3-Hydroxyglutaryl-[acp] methyl ester + NADP+ (R10116, EC 1.1.1.100). Catalysed by 3-oxoacyl-[acyl-carrier protein] reductase: ABW99_01190, fabG, ABW99_06405, ABW99_06535, ABW99_09590, ABW99_17010.
4) 3-Hydroxyglutaryl-[acp] methyl ester <=> Enoylglutaryl-[acp] methyl ester. 3-Hydroxyglutaryl-[acp] methyl ester <=> Enoylglutaryl-[acp] methyl ester + H2O (R10117, EC 4.2.1.59). Catalysed by 3-hydroxyacyl-[acyl-carrier-protein] dehydratase: ABW99_06385, ABW99_08300.
5) Enoylglutaryl-[acp] methyl ester <=> Glutaryl-[acp] methyl ester. Enoylglutaryl-[acp] methyl ester + NADPH + H+ <=> Glutaryl-[acp] methyl ester + NADP+ (R10118, EC 1.3.1.10). Catalysed by enoyl-[acyl-carrier protein] reductase I: ABW99_09925.
6) Glutaryl-[acp] methyl ester <=> 3-Ketopimeloyl-[acp] methyl ester. Glutaryl-[acp] methyl ester + Malonyl-[acyl-carrier protein] <=> 3-Ketopimeloyl-[acp] methyl ester + CO2 + Acyl-carrier protein (R10119, EC 2.3.1.179, 2.3.1.41). Catalysed by 3-oxoacyl-[acyl-carrier-protein] synthase I: ABW99_06390; 3-oxoacyl-[acyl-carrier-protein] synthase II: ABW99_12740.
7) 3-Ketopimeloyl-[acp] methyl ester <=> 3-Hydroxypimeloyl-[acp] methyl ester. 3-Ketopimeloyl-[acp] methyl ester + NADPH + H+ <=> 3-Hydroxypimeloyl-[acp] methyl ester + NADP+ (R10120, EC 1.1.1.100). Catalysed by 3-oxoacyl-[acyl-carrier protein] reductase: ABW99_01190, fabG, ABW99_06405, ABW99_06535, ABW99_09590, ABW99_17010.
8) 3-Hydroxypimeloyl-[acp] methyl ester <=> Enoylpimeloyl-[acp] methyl ester. 3-Hydroxypimeloyl-[acp] methyl ester <=> Enoylpimeloyl-[acp] methyl ester + H2O (R10121, EC 4.2.1.59). Catalysed by 3-hydroxyacyl-[acyl-carrier-protein] dehydratase: ABW99_06385, ABW99_08300.
9) Enoylpimeloyl-[acp] methyl ester <=> Pimeloyl-[acyl-carrier protein] methyl ester. Enoylpimeloyl-[acp] methyl ester + NADPH + H+ <=> Pimeloyl-[acyl-carrier protein] methyl ester + NADP+ (R10122, EC 1.3.1.10). Catalysed by enoyl-[acyl-carrier protein] reductase I: ABW99_09925.
10) Pimeloyl-[acyl-carrier protein] methyl ester <=> Pimeloyl-[acyl-carrier protein]. Reaction R09725. No gene is listed for this step.

Reaction sequence 68 (genes listed for only part of it):
1) GTP <=> 2,5-Diamino-6-(5-phospho-D-ribosylamino)pyrimidin-4(3H)-one. GTP + 4 H2O <=> Formate + 2,5-Diamino-6-(5-phospho-D-ribosylamino)pyrimidin-4(3H)-one + 2 Orthophosphate (R00425, EC 3.5.4.25). Catalysed by 3,4-dihydroxy 2-butanone 4-phosphate synthase / GTP cyclohydrolase II: ABW99_19900.
2) 2,5-Diamino-6-(5-phospho-D-ribosylamino)pyrimidin-4(3H)-one <=> 5-Amino-6-(5'-phosphoribosylamino)uracil. 2,5-Diamino-6-(5-phospho-D-ribosylamino)pyrimidin-4(3H)-one + H2O <=> 5-Amino-6-(5'-phosphoribosylamino)uracil + Ammonia (R03459, EC 3.5.4.26). Catalysed by diaminohydroxyphosphoribosylaminopyrimidine deaminase / 5-amino-6-(5-phosphoribosylamino)uracil reductase: ABW99_19975.
3) 5-Amino-6-(5'-phosphoribosylamino)uracil <=> 5-Amino-6-(5'-phospho-D-ribitylamino)uracil. 5-Amino-6-(5'-phospho-D-ribitylamino)uracil + NADP+ <=> 5-Amino-6-(5'-phosphoribosylamino)uracil + NADPH + H+ (R03458, EC 1.1.1.193). Catalysed by diaminohydroxyphosphoribosylaminopyrimidine deaminase / 5-amino-6-(5-phosphoribosylamino)uracil reductase: ABW99_19975.
4) 5-Amino-6-(5'-phospho-D-ribitylamino)uracil <=> 5-Amino-6-(1-D-ribitylamino)uracil. Reaction R07280. No gene is listed for this step.
5) New starting compound: D-Ribulose 5-phosphate <=> L-3,4-Dihydroxybutan-2-one 4-phosphate. D-Ribulose 5-phosphate <=> L-3,4-Dihydroxybutan-2-one 4-phosphate + Formate (R07281, EC 4.1.99.12). Catalysed by 3,4-dihydroxy 2-butanone 4-phosphate synthase / GTP cyclohydrolase II: ABW99_19900.
6) 5-Amino-6-(1-D-ribitylamino)uracil + L-3,4-Dihydroxybutan-2-one 4-phosphate <=> 6,7-Dimethyl-8-(D-ribityl)lumazine. 5-Amino-6-(1-D-ribitylamino)uracil + L-3,4-Dihydroxybutan-2-one 4-phosphate <=> 6,7-Dimethyl-8-(D-ribityl)lumazine + 2 H2O + Orthophosphate (R04457, EC 2.5.1.78). Catalysed by 6,7-dimethyl-8-ribityllumazine synthase: ABW99_19895.
7) 6,7-Dimethyl-8-(D-ribityl)lumazine <=> Riboflavin. 2 6,7-Dimethyl-8-(D-ribityl)lumazine <=> Riboflavin + 5-Amino-6-(1-D-ribitylamino)uracil (R00066, EC 2.5.1.9). Catalysed by riboflavin synthase: ABW99_19970.
8) Riboflavin <=> FMN. ATP + Riboflavin <=> ADP + FMN (R00549, EC 2.7.1.26). Catalysed by riboflavin kinase / FMN adenylyltransferase: ABW99_19690.
9) FMN <=> FAD. ATP + FMN <=> Diphosphate + FAD (R00161, EC 2.7.7.2). Catalysed by riboflavin kinase / FMN adenylyltransferase: ABW99_19690.

Reaction sequence 69 (genes listed for only part of it):
1) D-Glyceraldehyde 3-phosphate + Pyruvate <=> 1-Deoxy-D-xylulose 5-phosphate. Pyruvate + D-Glyceraldehyde 3-phosphate <=> 1-Deoxy-D-xylulose 5-phosphate + CO2 (R05636, EC 2.2.1.7). Catalysed by 1-deoxy-D-xylulose-5-phosphate synthase: ABW99_10555.
2) 1-Deoxy-D-xylulose 5-phosphate <=> 2-C-Methyl-D-erythritol 4-phosphate. 2-C-Methyl-D-erythritol 4-phosphate + NADP+ <=> 1-Deoxy-D-xylulose 5-phosphate + NADPH + H+ (R05688, EC 1.1.1.267). Catalysed by 1-deoxy-D-xylulose-5-phosphate reductoisomerase: ABW99_08325.
3) 2-C-Methyl-D-erythritol 4-phosphate <=> 4-(Cytidine 5'-diphospho)-2-C-methyl-D-erythritol. 2-C-Methyl-D-erythritol 4-phosphate + CTP <=> 4-(Cytidine 5'-diphospho)-2-C-methyl-D-erythritol + Diphosphate (R05633, EC 2.7.7.60). Catalysed by 2-C-methyl-D-erythritol 4-phosphate cytidylyltransferase: ABW99_04095.
4) 4-(Cytidine 5'-diphospho)-2-C-methyl-D-erythritol <=> 2-Phospho-4-(cytidine 5'-diphospho)-2-C-methyl-D-erythritol. 4-(Cytidine 5'-diphospho)-2-C-methyl-D-erythritol + ATP <=> 2-Phospho-4-(cytidine 5'-diphospho)-2-C-methyl-D-erythritol + ADP (R05634, EC 2.7.1.148). Catalysed by 4-diphosphocytidyl-2-C-methyl-D-erythritol kinase: ABW99_14355.
5) 2-Phospho-4-(cytidine 5'-diphospho)-2-C-methyl-D-erythritol <=> 2-C-Methyl-D-erythritol 2,4-cyclodiphosphate. 2-Phospho-4-(cytidine 5'-diphospho)-2-C-methyl-D-erythritol <=> 2-C-Methyl-D-erythritol 2,4-cyclodiphosphate + CMP (R05637, EC 4.6.1.12). Catalysed by 2-C-methyl-D-erythritol 2,4-cyclodiphosphate synthase: ABW99_04100.
6) 2-C-Methyl-D-erythritol 2,4-cyclodiphosphate <=> 1-Hydroxy-2-methyl-2-butenyl 4-diphosphate. 2-C-Methyl-D-erythritol 2,4-cyclodiphosphate + 2 Reduced ferredoxin <=> 1-Hydroxy-2-methyl-2-butenyl 4-diphosphate + H2O + 2 Oxidized ferredoxin (R08689, EC 1.17.7.1). Catalysed by (E)-4-hydroxy-3-methylbut-2-enyl-diphosphate synthase: ABW99_03335. Alternatively: 1-Hydroxy-2-methyl-2-butenyl 4-diphosphate + H2O + Oxidized flavodoxin <=> 2-C-Methyl-D-erythritol 2,4-cyclodiphosphate + Reduced flavodoxin (R10859, EC 1.17.7.3). Catalysed by (E)-4-hydroxy-3-methylbut-2-enyl-diphosphate synthase: ABW99_03335.
7) 1-Hydroxy-2-methyl-2-butenyl 4-diphosphate <=> Isopentenyl diphosphate. 1-Hydroxy-2-methyl-2-butenyl 4-diphosphate + 2 Reduced ferredoxin + 2 H+ <=> Isopentenyl diphosphate + 2 Oxidized ferredoxin + H2O (R05884, EC 1.17.7.4). Catalysed by 4-hydroxy-3-methylbut-2-en-1-yl diphosphate reductase: ABW99_02815, ABW99_19750.
8) Isopentenyl diphosphate <=> Dimethylallyl diphosphate. Reaction R01123. No gene is listed for this step.

Reaction sequence 70 (genes listed for only part of it):
1) Glycine <=> L-Serine. 5,10-Methylenetetrahydrofolate + Glycine + H2O <=> Tetrahydrofolate + L-Serine (R00945, EC 2.1.2.1). Catalysed by glycine hydroxymethyltransferase: glyA (ABW99_12010).
2) L-Serine <=> Hydroxypyruvate. L-Serine + Glyoxylate <=> Hydroxypyruvate + Glycine (R00588, EC 2.6.1.45). Catalysed by alanine-glyoxylate transaminase / serine-glyoxylate transaminase / serine-pyruvate transaminase: ABW99_15260.
3) Hydroxypyruvate <=> D-Glycerate. D-Glycerate + NAD+ <=> Hydroxypyruvate + NADH + H+ (R01388, EC 1.1.1.29, 1.1.1.81). Catalysed by glycerate dehydrogenase: ABW99_11840; glyoxylate/hydroxypyruvate/2-ketogluconate reductase: ABW99_12845; glyoxylate/hydroxypyruvate reductase: ABW99_14945.
4) D-Glycerate <=> 2-Phospho-D-glycerate. D-Glycerate + ATP <=> 2-Phospho-D-glycerate + ADP (R08572, EC 2.7.1.165). Catalysed by glycerate 2-kinase: ABW99_02235; glycerate 2-kinase: ABW99_08735.
5) 2-Phospho-D-glycerate <=> Phosphoenolpyruvate. Reaction R00658 (ABW99_03165), as in step 9 of reaction sequence 9.
6) Phosphoenolpyruvate <=> Oxaloacetate. Reaction R00345 (ABW99_01995), as in step 3 of reaction sequence 66.
7) Oxaloacetate <=> (S)-Malate. Reaction R00342 (ABW99_10185), as in step 10 of reaction sequence 5.
8) (S)-Malate <=> L-Malyl-CoA. Reaction R01256. No gene is listed for this step.
9) L-Malyl-CoA <=> Glyoxylate. Reaction R00473. No gene is listed for this step.
10) Glyoxylate <=> Glycine. Reaction R00588 (ABW99_15260), as in step 2 of reaction sequence 70.

Reaction sequence 71 (genes listed for only part of it):
1) Phenylacetic acid <=> Phenylacetyl-CoA. ATP + Phenylacetic acid + CoA <=> AMP + Diphosphate + Phenylacetyl-CoA (R02539, EC 6.2.1.30). Catalysed by phenylacetate-CoA ligase: ABW99_15070, ABW99_18750.
2) Phenylacetyl-CoA <=> 2-(1,2-Epoxy-1,2-dihydrophenyl)acetyl-CoA. Phenylacetyl-CoA + Oxygen + NADPH + H+ <=> 2-(1,2-Epoxy-1,2-dihydrophenyl)acetyl-CoA + H2O + NADP+ (R09838, EC 1.14.13.149). Catalysed by ring-1,2-phenylacetyl-CoA epoxidase subunit PaaA: ABW99_17920; ring-1,2-phenylacetyl-CoA epoxidase subunit PaaB: ABW99_17915; ring-1,2-phenylacetyl-CoA epoxidase subunit PaaC: ABW99_17910; ring-1,2-phenylacetyl-CoA epoxidase subunit PaaD: ABW99_17905; ring-1,2-phenylacetyl-CoA epoxidase subunit PaaE: ABW99_07920, ABW99_17900.
3) 2-(1,2-Epoxy-1,2-dihydrophenyl)acetyl-CoA <=> 2-Oxepin-2(3H)-ylideneacetyl-CoA (R09837, EC 5.3.3.18). Catalysed by 2-(1,2-epoxy-1,2-dihydrophenyl)acetyl-CoA isomerase: ABW99_15085, ABW99_18760.
4) 2-Oxepin-2(3H)-ylideneacetyl-CoA <=> 3-Oxo-5,6-dehydrosuberyl-CoA semialdehyde. Reaction R09836. No gene is listed for this step.
5) 3-Oxo-5,6-dehydrosuberyl-CoA semialdehyde <=> 3-Oxo-5,6-dehydrosuberyl-CoA. Reaction R09820. No gene is listed for this step.
6) 3-Oxo-5,6-dehydrosuberyl-CoA <=> 5-Carboxy-2-pentenoyl-CoA. 3-Oxo-5,6-dehydrosuberyl-CoA + CoA <=> 5-Carboxy-2-pentenoyl-CoA + Acetyl-CoA (R09839, EC 2.3.1.223). Catalysed by 2-(1,2-epoxy-1,2-dihydrophenyl)acetyl-CoA isomerase: ABW99_15085, ABW99_18760.
7) 5-Carboxy-2-pentenoyl-CoA <=> (3S)-3-Hydroxyadipyl-CoA. 5-Carboxy-2-pentenoyl-CoA + H2O <=> (3S)-3-Hydroxyadipyl-CoA (R06942, EC 4.2.1.17). Catalysed by enoyl-CoA hydratase: ABW99_04275, ABW99_18775.
8) (3S)-3-Hydroxyadipyl-CoA <=> 3-Oxoadipyl-CoA. (3S)-3-Hydroxyadipyl-CoA + NAD+ <=> 3-Oxoadipyl-CoA + NADH + H+ (R06941, EC 1.1.1.157). Catalysed by 3-hydroxybutyryl-CoA dehydrogenase: ABW99_10250, ABW99_15040.
9) 3-Oxoadipyl-CoA <=> Succinyl-CoA. Succinyl-CoA + Acetyl-CoA <=> CoA + 3-Oxoadipyl-CoA (R00829, EC 2.3.1.16). Catalysed by acetyl-CoA acyltransferase: ABW99_06330, ABW99_13805.

Reaction sequence 72:
1) L-Glutamine <=> Carbamoyl phosphate. 2 ATP + L-Glutamine + HCO3- + H2O <=> 2 ADP + Orthophosphate + L-Glutamate + Carbamoyl phosphate (R00575, EC 6.3.5.5). Catalysed by carbamoyl-phosphate synthase large subunit: ABW99_11355; carbamoyl-phosphate synthase small subunit: ABW99_11365.
2) Carbamoyl phosphate <=> N-Carbamoyl-L-aspartate. Carbamoyl phosphate + L-Aspartate <=> Orthophosphate + N-Carbamoyl-L-aspartate (R01397, EC 2.1.3.2). Catalysed by aspartate carbamoyltransferase catalytic subunit: ABW99_11670, ABW99_13230.
3) N-Carbamoyl-L-aspartate <=> (S)-Dihydroorotate. (S)-Dihydroorotate + H2O <=> N-Carbamoyl-L-aspartate (R01993, EC 3.5.2.3). Catalysed by dihydroorotase: ABW99_13225, ABW99_13765.
4) (S)-Dihydroorotate <=> Orotate. (S)-Dihydroorotate + Quinone <=> Orotate + Hydroquinone (R01868, EC 1.3.5.2). Catalysed by dihydroorotate dehydrogenase: ABW99_03490.
5) Orotate + 5-Phospho-alpha-D-ribose 1-diphosphate <=> Orotidine 5'-phosphate. Orotidine 5'-phosphate + Diphosphate <=> Orotate + 5-Phospho-alpha-D-ribose 1-diphosphate (R01870, EC 2.4.2.10). Catalysed by orotate phosphoribosyltransferase: ABW99_17845.
6) Orotidine 5'-phosphate <=> UMP. Orotidine 5'-phosphate <=> UMP + CO2 (R00965, EC 4.1.1.23). Catalysed by orotidine-5'-phosphate decarboxylase: ABW99_13680.

Reaction sequence 73 (genes listed for only part of it):
1) L-Tryptophan <=> L-Formylkynurenine. L-Tryptophan + Oxygen <=> L-Formylkynurenine (R00678, EC 1.13.11.11). Catalysed by tryptophan 2,3-dioxygenase: ABW99_20515.
2) L-Formylkynurenine <=> L-Kynurenine. L-Formylkynurenine + H2O <=> Formate + L-Kynurenine (R01959, EC 3.5.1.9). Catalysed by arylformamidase: ABW99_20525.
3) L-Kynurenine <=> 3-Hydroxy-L-kynurenine. Reaction R01960. No gene is listed for this step.
4) 3-Hydroxy-L-kynurenine <=> 3-Hydroxyanthranilate. 3-Hydroxy-L-kynurenine + H2O <=> 3-Hydroxyanthranilate + L-Alanine (R02668, EC 3.7.1.3). Catalysed by kynureninase: ABW99_00910, ABW99_20520.
5) 3-Hydroxyanthranilate <=> 2-Amino-3-carboxymuconate semialdehyde. Reaction R02665. No gene is listed for this step.
6) 2-Amino-3-carboxymuconate semialdehyde <=> Quinolinate. Quinolinate + H2O <=> 2-Amino-3-carboxymuconate semialdehyde (R04293). Non-enzymatic.
7) Quinolinate <=> Nicotinate D-ribonucleotide. Reaction R03348 (ABW99_19720), as in step 3 of reaction sequence 17.
8) Nicotinate D-ribonucleotide <=> Deamino-NAD+. Reaction R03005 (ABW99_01140), as in step 4 of reaction sequence 17.
9) Deamino-NAD+ <=> NAD+. Reaction R00257 (ABW99_02060), as in step 5 of reaction sequence 17.

Reaction sequence 74 (genes listed for only part of it):
1) Sulfur-carrier protein <=> Adenylyl-[sulfur-carrier protein]. Reaction R07459. No gene is listed for this step.
2) Adenylyl-[sulfur-carrier protein] <=> Thiocarboxy-[sulfur-carrier protein]. Reaction R07461. No gene is listed for this step.
3) New starting compound: Glycine <=> Iminoglycine. Glycine + Oxygen <=> Iminoglycine + Hydrogen peroxide (R07463, EC 1.4.3.19). Catalysed by glycine oxidase: ABW99_18315.
4) 1-Deoxy-D-xylulose 5-phosphate + Iminoglycine + Thiocarboxy-[sulfur-carrier protein] <=> 2-[(2R,5Z)-2-Carboxy-4-methylthiazol-5(2H)-ylidene]ethyl phosphate. 1-Deoxy-D-xylulose 5-phosphate + Iminoglycine + Thiocarboxy-[sulfur-carrier protein] <=> 2-[(2R,5Z)-2-Carboxy-4-methylthiazol-5(2H)-ylidene]ethyl phosphate + Sulfur-carrier protein + 2 H2O (R10247, EC 2.8.1.10). Catalysed by thiazole synthase: ABW99_18325.
5) 2-[(2R,5Z)-2-Carboxy-4-methylthiazol-5(2H)-ylidene]ethyl phosphate <=> 2-(2-Carboxy-4-methylthiazol-5-yl)ethyl phosphate. Reaction R09977. No gene is listed for this step.
6) New starting compound: Aminoimidazole ribotide <=> 4-Amino-2-methyl-5-(phosphooxymethyl)pyrimidine. Aminoimidazole ribotide + S-Adenosyl-L-methionine <=> 4-Amino-2-methyl-5-(phosphooxymethyl)pyrimidine + 5'-Deoxyadenosine + L-Methionine + Formate + CO (R03472, EC 4.1.99.17). Catalysed by phosphomethylpyrimidine synthase: ABW99_01015.
7) 4-Amino-2-methyl-5-(phosphooxymethyl)pyrimidine <=> 4-Amino-5-hydroxymethyl-2-methylpyrimidine diphosphate. ATP + 4-Amino-2-methyl-5-(phosphooxymethyl)pyrimidine <=> ADP + 4-Amino-5-hydroxymethyl-2-methylpyrimidine diphosphate (R04509, EC 2.7.4.7). Catalysed by hydroxymethylpyrimidine/phosphomethylpyrimidine kinase: ABW99_08450, ABW99_13255.
8) 4-Amino-5-hydroxymethyl-2-methylpyrimidine diphosphate + 2-(2-Carboxy-4-methylthiazol-5-yl)ethyl phosphate <=> Thiamin monophosphate. 4-Amino-5-hydroxymethyl-2-methylpyrimidine diphosphate + 2-(2-Carboxy-4-methylthiazol-5-yl)ethyl phosphate <=> Thiamin monophosphate + Diphosphate + CO2 (R10712, EC 2.5.1.3). Catalysed by thiamine-phosphate pyrophosphorylase: ABW99_18330.
9) Thiamin monophosphate <=> Thiamin diphosphate. ATP + Thiamin monophosphate <=> ADP + Thiamin diphosphate (R00617, EC 2.7.4.16). Catalysed by thiamine-monophosphate kinase: ABW99_13665.

Name of this pathway: Metabolic pathways - Pandoraea thiooxydans
KEGG pathway ptx01100
